Gut microbiome atlas model msp_0655: Chloroalkane and chloroalkene degradation
Organism: [Ruminococcus] sp. 2789STDY5608817 / [Eubacterium] sp. 2789STDY5834872 (metagenomic species pangenome msp_0655)
6 reactions.
The model file names no subsystems; reactions are grouped by the subsystem or pathway that their identifiers have in BiGG, VMH, KEGG or MetaCyc, so a group may be only a fragment of its pathway.

1. Chloroacetaldehyde:NAD+ oxidoreductase, EC 1.2.1.3
   H2O + NAD + 2-Chloroethanal => NADH + 2 H+ + Chloroacetic acid  (cytosol)

2. rxn06926, EC 1.18.6.1
   H2O + ATP + H+ + Ethyne + Reducedferredoxin <=> ADP + Phosphate + Ethylene + Oxidizedferredoxin  (cytosol)

3. trans-3-Chloro-2-propene-1-ol:NAD+ oxidoreductase, EC 1.1.1.1
   NAD + trans-3-Chloro-2-propene-1-ol <=> NADH + H+ + 3-Chloroallyl aldehyde  (cytosol)

4. rxn03552, EC 1.2.1.3
   H2O + 3-Chloroallyl aldehyde => 3 H+ + trans-3-Chloroacrylic acid  (cytosol)

5. cis-3-Chloro-2-propene-1-ol:NAD+ oxidoreductase, EC 1.1.1.1
   NAD + cis-3-Chloro-2-propene-1-ol <=> NADH + H+ + cis-3-Chloroallyl aldehyde  (cytosol)

6. rxn06890, EC 1.2.1.3
   H2O + cis-3-Chloroallyl aldehyde => 3 H+ + cis-3-Chloroacrylic acid  (cytosol)